Pathway: Fatty acid metabolism - Pseudomonas rhizophila
KEGG pathway prhz01212
Organism: Pseudomonas rhizophila (Prokaryotes > Bacteria > other Gammaproteobacteria > Pseudomonas)
Genes are placed on KEGG's reference pathway by orthology. The organism may not use every step.
Class: Pathway map

Fatty acid biosynthesis, elongation (module M00083, complete in this genome)
(1) Acetyl-[acyl-carrier protein] + Malonyl-[acyl-carrier protein] => Acetoacetyl-[acp]. Acetyl-[acyl-carrier protein] + Malonyl-[acyl-carrier protein] <=> Acetoacetyl-[acp] + CO2 + Acyl-carrier protein (R04355, EC 2.3.1.179, 2.3.1.41). Catalysed by 3-oxoacyl-[acyl-carrier-protein] synthase I: CRX69_01435, CRX69_10605, CRX69_17610; 3-oxoacyl-[acyl-carrier-protein] synthase II: CRX69_01420, fabF (CRX69_10975), fabF (CRX69_20110).
(2) Acetoacetyl-[acp] => (3R)-3-Hydroxybutanoyl-[acyl-carrier protein]. (3R)-3-Hydroxybutanoyl-[acyl-carrier protein] + NADP+ <=> Acetoacetyl-[acp] + NADPH + H+ (R04533, EC 1.1.1.100). Catalysed by 3-oxoacyl-[acyl-carrier protein] reductase: CRX69_01425, CRX69_02730, CRX69_05665, fabG (CRX69_10295), fabG (CRX69_10965), CRX69_17590, CRX69_25300.
(3) (3R)-3-Hydroxybutanoyl-[acyl-carrier protein] => But-2-enoyl-[acyl-carrier protein]. (3R)-3-Hydroxybutanoyl-[acyl-carrier protein] <=> But-2-enoyl-[acyl-carrier protein] + H2O (R04428, EC 4.2.1.59). Catalysed by 3-hydroxyacyl-[acyl-carrier protein] dehydratase / trans-2-decenoyl-[acyl-carrier protein] isomerase: CRX69_10610; 3-hydroxyacyl-[acyl-carrier-protein] dehydratase: fabZ (CRX69_03780).
(4) But-2-enoyl-[acyl-carrier protein] => Butyryl-[acp]. Butyryl-[acp] + NAD+ <=> But-2-enoyl-[acyl-carrier protein] + NADH + H+ (R04429, EC 1.3.1.9). Catalysed by enoyl-[acyl-carrier protein] reductase I: CRX69_16090. Alternatively: Butyryl-[acp] + NADP+ <=> But-2-enoyl-[acyl-carrier protein] + NADPH + H+ (R04430, EC 1.3.1.10). Catalysed by enoyl-[acyl-carrier protein] reductase I: CRX69_16090.
(5) Butyryl-[acp] + Malonyl-[acyl-carrier protein] => 3-Oxohexanoyl-[acp]. Butyryl-[acp] + Malonyl-[acyl-carrier protein] <=> 3-Oxohexanoyl-[acp] + CO2 + Acyl-carrier protein (R04952, EC 2.3.1.179, 2.3.1.41). Catalysed by 3-oxoacyl-[acyl-carrier-protein] synthase I: CRX69_01435, CRX69_10605, CRX69_17610; 3-oxoacyl-[acyl-carrier-protein] synthase II: CRX69_01420, fabF.
(6) 3-Oxohexanoyl-[acp] => (3R)-3-Hydroxyhexanoyl-[acyl-carrier protein]. (3R)-3-Hydroxyhexanoyl-[acyl-carrier protein] + NADP+ <=> 3-Oxohexanoyl-[acp] + NADPH + H+ (R04953, EC 1.1.1.100). Catalysed by 3-oxoacyl-[acyl-carrier protein] reductase: CRX69_01425, CRX69_02730, CRX69_05665, fabG, CRX69_17590, CRX69_25300.
(7) (3R)-3-Hydroxyhexanoyl-[acyl-carrier protein] => trans-Hex-2-enoyl-[acp]. (3R)-3-Hydroxyhexanoyl-[acyl-carrier protein] <=> trans-Hex-2-enoyl-[acp] + H2O (R04954, EC 4.2.1.59). Catalysed by 3-hydroxyacyl-[acyl-carrier protein] dehydratase / trans-2-decenoyl-[acyl-carrier protein] isomerase: CRX69_10610; 3-hydroxyacyl-[acyl-carrier-protein] dehydratase: fabZ.
(8) trans-Hex-2-enoyl-[acp] => Hexanoyl-[acp]. Hexanoyl-[acp] + NAD+ <=> trans-Hex-2-enoyl-[acp] + NADH + H+ (R04955, EC 1.3.1.9). Catalysed by enoyl-[acyl-carrier protein] reductase I: CRX69_16090. Alternatively: Hexanoyl-[acp] + NADP+ <=> trans-Hex-2-enoyl-[acp] + NADPH + H+ (R04956, EC 1.3.1.10). Catalysed by enoyl-[acyl-carrier protein] reductase I: CRX69_16090.
(9) Hexanoyl-[acp] + Malonyl-[acyl-carrier protein] => 3-Oxooctanoyl-[acp]. Hexanoyl-[acp] + Malonyl-[acyl-carrier protein] <=> 3-Oxooctanoyl-[acp] + CO2 + Acyl-carrier protein (R04957, EC 2.3.1.179, 2.3.1.41). Catalysed by 3-oxoacyl-[acyl-carrier-protein] synthase I: CRX69_01435, CRX69_10605, CRX69_17610; 3-oxoacyl-[acyl-carrier-protein] synthase II: CRX69_01420, fabF.
(10) 3-Oxooctanoyl-[acp] => (3R)-3-Hydroxyoctanoyl-[acyl-carrier protein]. (3R)-3-Hydroxyoctanoyl-[acyl-carrier protein] + NADP+ <=> 3-Oxooctanoyl-[acp] + NADPH + H+ (R04536, EC 1.1.1.100). Catalysed by 3-oxoacyl-[acyl-carrier protein] reductase: CRX69_01425, CRX69_02730, CRX69_05665, fabG, CRX69_17590, CRX69_25300.
(11) (3R)-3-Hydroxyoctanoyl-[acyl-carrier protein] => trans-Oct-2-enoyl-[acp]. (3R)-3-Hydroxyoctanoyl-[acyl-carrier protein] <=> trans-Oct-2-enoyl-[acp] + H2O (R04537, EC 4.2.1.59). Catalysed by 3-hydroxyacyl-[acyl-carrier protein] dehydratase / trans-2-decenoyl-[acyl-carrier protein] isomerase: CRX69_10610; 3-hydroxyacyl-[acyl-carrier-protein] dehydratase: fabZ.
(12) trans-Oct-2-enoyl-[acp] => Octanoyl-[acp]. Octanoyl-[acp] + NAD+ <=> trans-Oct-2-enoyl-[acp] + NADH + H+ (R04958, EC 1.3.1.9). Catalysed by enoyl-[acyl-carrier protein] reductase I: CRX69_16090. Alternatively: Octanoyl-[acp] + NADP+ <=> trans-Oct-2-enoyl-[acp] + NADPH + H+ (R04959, EC 1.3.1.10). Catalysed by enoyl-[acyl-carrier protein] reductase I: CRX69_16090.
(13) Octanoyl-[acp] + Malonyl-[acyl-carrier protein] => 3-Oxodecanoyl-[acp]. Octanoyl-[acp] + Malonyl-[acyl-carrier protein] <=> 3-Oxodecanoyl-[acp] + CO2 + Acyl-carrier protein (R04960, EC 2.3.1.179, 2.3.1.41). Catalysed by 3-oxoacyl-[acyl-carrier-protein] synthase I: CRX69_01435, CRX69_10605, CRX69_17610; 3-oxoacyl-[acyl-carrier-protein] synthase II: CRX69_01420, fabF.
(14) 3-Oxodecanoyl-[acp] => (3R)-3-Hydroxydecanoyl-[acyl-carrier protein]. (3R)-3-Hydroxydecanoyl-[acyl-carrier protein] + NADP+ <=> 3-Oxodecanoyl-[acp] + NADPH (R04534, EC 1.1.1.100). Catalysed by 3-oxoacyl-[acyl-carrier protein] reductase: CRX69_01425, CRX69_02730, CRX69_05665, fabG, CRX69_17590, CRX69_25300.
(15) (3R)-3-Hydroxydecanoyl-[acyl-carrier protein] => trans-Dec-2-enoyl-[acp]. (3R)-3-Hydroxydecanoyl-[acyl-carrier protein] <=> trans-Dec-2-enoyl-[acp] + H2O (R04535, EC 4.2.1.59). Catalysed by 3-hydroxyacyl-[acyl-carrier protein] dehydratase / trans-2-decenoyl-[acyl-carrier protein] isomerase: CRX69_10610; 3-hydroxyacyl-[acyl-carrier-protein] dehydratase: fabZ.
(16) trans-Dec-2-enoyl-[acp] => Decanoyl-[acp]. Decanoyl-[acp] + NAD+ <=> trans-Dec-2-enoyl-[acp] + NADH + H+ (R04961, EC 1.3.1.9). Catalysed by enoyl-[acyl-carrier protein] reductase I: CRX69_16090. Alternatively: Decanoyl-[acp] + NADP+ <=> trans-Dec-2-enoyl-[acp] + NADPH + H+ (R04962, EC 1.3.1.10). Catalysed by enoyl-[acyl-carrier protein] reductase I: CRX69_16090.
(17) Decanoyl-[acp] + Malonyl-[acyl-carrier protein] => 3-Oxododecanoyl-[acp]. Decanoyl-[acp] + Malonyl-[acyl-carrier protein] <=> 3-Oxododecanoyl-[acp] + CO2 + Acyl-carrier protein (R04963, EC 2.3.1.179, 2.3.1.41). Catalysed by 3-oxoacyl-[acyl-carrier-protein] synthase I: CRX69_01435, CRX69_10605, CRX69_17610; 3-oxoacyl-[acyl-carrier-protein] synthase II: CRX69_01420, fabF.
(18) 3-Oxododecanoyl-[acp] => (3R)-3-Hydroxydodecanoyl-[acyl-carrier protein]. (3R)-3-Hydroxydodecanoyl-[acyl-carrier protein] + NADP+ <=> 3-Oxododecanoyl-[acp] + NADPH + H+ (R04964, EC 1.1.1.100). Catalysed by 3-oxoacyl-[acyl-carrier protein] reductase: CRX69_01425, CRX69_02730, CRX69_05665, fabG, CRX69_17590, CRX69_25300.
(19) (3R)-3-Hydroxydodecanoyl-[acyl-carrier protein] => trans-Dodec-2-enoyl-[acp]. (3R)-3-Hydroxydodecanoyl-[acyl-carrier protein] <=> trans-Dodec-2-enoyl-[acp] + H2O (R04965, EC 4.2.1.59). Catalysed by 3-hydroxyacyl-[acyl-carrier protein] dehydratase / trans-2-decenoyl-[acyl-carrier protein] isomerase: CRX69_10610; 3-hydroxyacyl-[acyl-carrier-protein] dehydratase: fabZ.
(20) trans-Dodec-2-enoyl-[acp] => Dodecanoyl-[acyl-carrier protein]. Dodecanoyl-[acyl-carrier protein] + NAD+ <=> trans-Dodec-2-enoyl-[acp] + NADH + H+ (R04724, EC 1.3.1.9). Catalysed by enoyl-[acyl-carrier protein] reductase I: CRX69_16090. Alternatively: Dodecanoyl-[acyl-carrier protein] + NADP+ <=> trans-Dodec-2-enoyl-[acp] + NADPH + H+ (R04725, EC 1.3.1.10). Catalysed by enoyl-[acyl-carrier protein] reductase I: CRX69_16090.
(21) Dodecanoyl-[acyl-carrier protein] + Malonyl-[acyl-carrier protein] => 3-Oxotetradecanoyl-[acp]. Dodecanoyl-[acyl-carrier protein] + Malonyl-[acyl-carrier protein] <=> 3-Oxotetradecanoyl-[acp] + CO2 + Acyl-carrier protein (R04726, EC 2.3.1.179, 2.3.1.41). Catalysed by 3-oxoacyl-[acyl-carrier-protein] synthase I: CRX69_01435, CRX69_10605, CRX69_17610; 3-oxoacyl-[acyl-carrier-protein] synthase II: CRX69_01420, fabF.
(22) 3-Oxotetradecanoyl-[acp] => (3R)-3-Hydroxytetradecanoyl-[acyl-carrier protein]. (3R)-3-Hydroxytetradecanoyl-[acyl-carrier protein] + NADP+ <=> 3-Oxotetradecanoyl-[acp] + NADPH + H+ (R04566, EC 1.1.1.100). Catalysed by 3-oxoacyl-[acyl-carrier protein] reductase: CRX69_01425, CRX69_02730, CRX69_05665, fabG, CRX69_17590, CRX69_25300.
(23) (3R)-3-Hydroxytetradecanoyl-[acyl-carrier protein] => trans-Tetradec-2-enoyl-[acp]. (3R)-3-Hydroxytetradecanoyl-[acyl-carrier protein] <=> trans-Tetradec-2-enoyl-[acp] + H2O (R04568, EC 4.2.1.59). Catalysed by 3-hydroxyacyl-[acyl-carrier protein] dehydratase / trans-2-decenoyl-[acyl-carrier protein] isomerase: CRX69_10610; 3-hydroxyacyl-[acyl-carrier-protein] dehydratase: fabZ.
(24) trans-Tetradec-2-enoyl-[acp] => Tetradecanoyl-[acp]. Tetradecanoyl-[acp] + NAD+ <=> trans-Tetradec-2-enoyl-[acp] + NADH + H+ (R04966, EC 1.3.1.9). Catalysed by enoyl-[acyl-carrier protein] reductase I: CRX69_16090. Alternatively: Tetradecanoyl-[acp] + NADP+ <=> trans-Tetradec-2-enoyl-[acp] + NADPH + H+ (R04967, EC 1.3.1.10). Catalysed by enoyl-[acyl-carrier protein] reductase I: CRX69_16090.
(25) Tetradecanoyl-[acp] + Malonyl-[acyl-carrier protein] => 3-Oxohexadecanoyl-[acp]. Tetradecanoyl-[acp] + Malonyl-[acyl-carrier protein] <=> 3-Oxohexadecanoyl-[acp] + CO2 + Acyl-carrier protein (R04968, EC 2.3.1.179, 2.3.1.41). Catalysed by 3-oxoacyl-[acyl-carrier-protein] synthase I: CRX69_01435, CRX69_10605, CRX69_17610; 3-oxoacyl-[acyl-carrier-protein] synthase II: CRX69_01420, fabF.
(26) 3-Oxohexadecanoyl-[acp] => (3R)-3-Hydroxypalmitoyl-[acyl-carrier protein]. (3R)-3-Hydroxypalmitoyl-[acyl-carrier protein] + NADP+ <=> 3-Oxohexadecanoyl-[acp] + NADPH + H+ (R04543, EC 1.1.1.100). Catalysed by 3-oxoacyl-[acyl-carrier protein] reductase: CRX69_01425, CRX69_02730, CRX69_05665, fabG, CRX69_17590, CRX69_25300.
(27) (3R)-3-Hydroxypalmitoyl-[acyl-carrier protein] => trans-Hexadec-2-enoyl-[acp]. (3R)-3-Hydroxypalmitoyl-[acyl-carrier protein] <=> trans-Hexadec-2-enoyl-[acp] + H2O (R04544, EC 4.2.1.59). Catalysed by 3-hydroxyacyl-[acyl-carrier protein] dehydratase / trans-2-decenoyl-[acyl-carrier protein] isomerase: CRX69_10610; 3-hydroxyacyl-[acyl-carrier-protein] dehydratase: fabZ.
(28) trans-Hexadec-2-enoyl-[acp] => Hexadecanoyl-[acp]. Hexadecanoyl-[acp] + NAD+ <=> trans-Hexadec-2-enoyl-[acp] + NADH + H+ (R04969, EC 1.3.1.9). Catalysed by enoyl-[acyl-carrier protein] reductase I: CRX69_16090. Alternatively: Hexadecanoyl-[acp] + NADP+ <=> trans-Hexadec-2-enoyl-[acp] + NADPH + H+ (R04970, EC 1.3.1.10). Catalysed by enoyl-[acyl-carrier protein] reductase I: CRX69_16090.

beta-Oxidation (module M00087, complete in this genome)
(1) Palmitoyl-CoA => trans-Hexadec-2-enoyl-CoA. Palmitoyl-CoA + FAD <=> trans-Hexadec-2-enoyl-CoA + FADH2 (R01279, EC 1.3.8.7, 1.3.8.8, 1.3.99.-). Catalysed by acyl-CoA dehydrogenase: CRX69_15090; long-chain-acyl-CoA dehydrogenase: CRX69_08935; acyl-CoA dehydrogenase: fadE (CRX69_10830).
(2) trans-Hexadec-2-enoyl-CoA <=> (S)-3-Hydroxyhexadecanoyl-CoA. (S)-3-Hydroxyhexadecanoyl-CoA <=> trans-Hexadec-2-enoyl-CoA + H2O (R04738, EC 4.2.1.17). Catalysed by enoyl-CoA hydratase: CRX69_17690; 3-hydroxyacyl-CoA dehydrogenase / enoyl-CoA hydratase / 3-hydroxybutyryl-CoA epimerase: CRX69_11185; 3-hydroxyacyl-CoA dehydrogenase / enoyl-CoA hydratase / 3-hydroxybutyryl-CoA epimerase / enoyl-CoA isomerase: fadB (CRX69_22180).
(3) (S)-3-Hydroxyhexadecanoyl-CoA <=> 3-Oxopalmitoyl-CoA. (S)-3-Hydroxyhexadecanoyl-CoA + NAD+ <=> 3-Oxopalmitoyl-CoA + NADH + H+ (R04737, EC 1.1.1.35). Catalysed by 3-hydroxyacyl-CoA dehydrogenase / enoyl-CoA hydratase / 3-hydroxybutyryl-CoA epimerase: CRX69_11185; 3-hydroxyacyl-CoA dehydrogenase / enoyl-CoA hydratase / 3-hydroxybutyryl-CoA epimerase / enoyl-CoA isomerase: fadB.
(4) 3-Oxopalmitoyl-CoA <=> Tetradecanoyl-CoA + Acetyl-CoA. Tetradecanoyl-CoA + Acetyl-CoA <=> CoA + 3-Oxopalmitoyl-CoA (R03991, EC 2.3.1.16). Catalysed by acetyl-CoA acyltransferase: CRX69_12865, fadA (CRX69_22175).
(5) Tetradecanoyl-CoA => trans-Tetradec-2-enoyl-CoA. Tetradecanoyl-CoA + FAD <=> trans-Tetradec-2-enoyl-CoA + FADH2 (R03990, EC 1.3.8.7, 1.3.8.8, 1.3.99.-). Catalysed by acyl-CoA dehydrogenase: CRX69_15090; long-chain-acyl-CoA dehydrogenase: CRX69_08935; acyl-CoA dehydrogenase: fadE.
(6) trans-Tetradec-2-enoyl-CoA <=> (S)-3-Hydroxytetradecanoyl-CoA. (S)-3-Hydroxytetradecanoyl-CoA <=> trans-Tetradec-2-enoyl-CoA + H2O (R04740, EC 4.2.1.17). Catalysed by enoyl-CoA hydratase: CRX69_17690; 3-hydroxyacyl-CoA dehydrogenase / enoyl-CoA hydratase / 3-hydroxybutyryl-CoA epimerase: CRX69_11185; 3-hydroxyacyl-CoA dehydrogenase / enoyl-CoA hydratase / 3-hydroxybutyryl-CoA epimerase / enoyl-CoA isomerase: fadB.
(7) (S)-3-Hydroxytetradecanoyl-CoA <=> 3-Oxotetradecanoyl-CoA. (S)-3-Hydroxytetradecanoyl-CoA + NAD+ <=> 3-Oxotetradecanoyl-CoA + NADH (R04739, EC 1.1.1.35). Catalysed by 3-hydroxyacyl-CoA dehydrogenase / enoyl-CoA hydratase / 3-hydroxybutyryl-CoA epimerase: CRX69_11185; 3-hydroxyacyl-CoA dehydrogenase / enoyl-CoA hydratase / 3-hydroxybutyryl-CoA epimerase / enoyl-CoA isomerase: fadB.
(8) 3-Oxotetradecanoyl-CoA <=> Lauroyl-CoA + Acetyl-CoA. Lauroyl-CoA + Acetyl-CoA <=> CoA + 3-Oxotetradecanoyl-CoA (R03858, EC 2.3.1.16). Catalysed by acetyl-CoA acyltransferase: CRX69_12865, fadA.
(9) Lauroyl-CoA => 2-trans-Dodecenoyl-CoA. Lauroyl-CoA + FAD <=> 2-trans-Dodecenoyl-CoA + FADH2 (R03857, EC 1.3.8.7, 1.3.8.8, 1.3.99.-). Catalysed by acyl-CoA dehydrogenase: CRX69_15090; long-chain-acyl-CoA dehydrogenase: CRX69_08935; acyl-CoA dehydrogenase: fadE.
(10) 2-trans-Dodecenoyl-CoA <=> (S)-3-Hydroxydodecanoyl-CoA. (S)-3-Hydroxydodecanoyl-CoA <=> 2-trans-Dodecenoyl-CoA + H2O (R04170, EC 4.2.1.17). Catalysed by enoyl-CoA hydratase: CRX69_17690; 3-hydroxyacyl-CoA dehydrogenase / enoyl-CoA hydratase / 3-hydroxybutyryl-CoA epimerase: CRX69_11185; 3-hydroxyacyl-CoA dehydrogenase / enoyl-CoA hydratase / 3-hydroxybutyryl-CoA epimerase / enoyl-CoA isomerase: fadB.
(11) (S)-3-Hydroxydodecanoyl-CoA <=> 3-Oxododecanoyl-CoA. (S)-3-Hydroxydodecanoyl-CoA + NAD+ <=> 3-Oxododecanoyl-CoA + NADH + H+ (R04741, EC 1.1.1.35). Catalysed by 3-hydroxyacyl-CoA dehydrogenase / enoyl-CoA hydratase / 3-hydroxybutyryl-CoA epimerase: CRX69_11185; 3-hydroxyacyl-CoA dehydrogenase / enoyl-CoA hydratase / 3-hydroxybutyryl-CoA epimerase / enoyl-CoA isomerase: fadB.
(12) 3-Oxododecanoyl-CoA <=> Decanoyl-CoA + Acetyl-CoA. Decanoyl-CoA + Acetyl-CoA <=> CoA + 3-Oxododecanoyl-CoA (R04742, EC 2.3.1.16). Catalysed by acetyl-CoA acyltransferase: CRX69_12865, fadA.
(13) Decanoyl-CoA => trans-Dec-2-enoyl-CoA. Decanoyl-CoA + FAD <=> trans-Dec-2-enoyl-CoA + FADH2 (R04754, EC 1.3.8.7, 1.3.8.8, 1.3.99.-). Catalysed by acyl-CoA dehydrogenase: CRX69_15090; long-chain-acyl-CoA dehydrogenase: CRX69_08935; acyl-CoA dehydrogenase: fadE.
(14) trans-Dec-2-enoyl-CoA <=> (S)-Hydroxydecanoyl-CoA. (S)-Hydroxydecanoyl-CoA <=> trans-Dec-2-enoyl-CoA + H2O (R04744, EC 4.2.1.17). Catalysed by enoyl-CoA hydratase: CRX69_17690; 3-hydroxyacyl-CoA dehydrogenase / enoyl-CoA hydratase / 3-hydroxybutyryl-CoA epimerase: CRX69_11185; 3-hydroxyacyl-CoA dehydrogenase / enoyl-CoA hydratase / 3-hydroxybutyryl-CoA epimerase / enoyl-CoA isomerase: fadB.
(15) (S)-Hydroxydecanoyl-CoA <=> 3-Oxodecanoyl-CoA. Reaction R04743. No gene is listed for this step.
(16) 3-Oxodecanoyl-CoA <=> Octanoyl-CoA + Acetyl-CoA. Octanoyl-CoA + Acetyl-CoA <=> CoA + 3-Oxodecanoyl-CoA (R03778, EC 2.3.1.16). Catalysed by acetyl-CoA acyltransferase: CRX69_12865, fadA.
(17) Octanoyl-CoA => trans-Oct-2-enoyl-CoA. Octanoyl-CoA + FAD <=> trans-Oct-2-enoyl-CoA + FADH2 (R03777, EC 1.3.8.7, 1.3.8.8, 1.3.99.-). Catalysed by acyl-CoA dehydrogenase: CRX69_15090; long-chain-acyl-CoA dehydrogenase: CRX69_08935; acyl-CoA dehydrogenase: fadE.
(18) trans-Oct-2-enoyl-CoA <=> (S)-3-Hydroxyoctanoyl-CoA. (S)-3-Hydroxyoctanoyl-CoA <=> trans-Oct-2-enoyl-CoA + H2O (R04746, EC 4.2.1.17). Catalysed by enoyl-CoA hydratase: CRX69_17690; 3-hydroxyacyl-CoA dehydrogenase / enoyl-CoA hydratase / 3-hydroxybutyryl-CoA epimerase: CRX69_11185; 3-hydroxyacyl-CoA dehydrogenase / enoyl-CoA hydratase / 3-hydroxybutyryl-CoA epimerase / enoyl-CoA isomerase: fadB.
(19) (S)-3-Hydroxyoctanoyl-CoA <=> 3-Oxooctanoyl-CoA. (S)-3-Hydroxyoctanoyl-CoA + NAD+ <=> 3-Oxooctanoyl-CoA + NADH + H+ (R04745, EC 1.1.1.35). Catalysed by 3-hydroxyacyl-CoA dehydrogenase / enoyl-CoA hydratase / 3-hydroxybutyryl-CoA epimerase: CRX69_11185; 3-hydroxyacyl-CoA dehydrogenase / enoyl-CoA hydratase / 3-hydroxybutyryl-CoA epimerase / enoyl-CoA isomerase: fadB.
(20) 3-Oxooctanoyl-CoA <=> Hexanoyl-CoA + Acetyl-CoA. Hexanoyl-CoA + Acetyl-CoA <=> CoA + 3-Oxooctanoyl-CoA (R04747, EC 2.3.1.16). Catalysed by acetyl-CoA acyltransferase: CRX69_12865, fadA.
(21) Hexanoyl-CoA => trans-Hex-2-enoyl-CoA. Hexanoyl-CoA + FAD <=> trans-Hex-2-enoyl-CoA + FADH2 (R04751, EC 1.3.8.1, 1.3.8.7, 1.3.8.8, 1.3.99.-). Catalysed by butyryl-CoA dehydrogenase: CRX69_17695; acyl-CoA dehydrogenase: CRX69_15090; long-chain-acyl-CoA dehydrogenase: CRX69_08935; acyl-CoA dehydrogenase: fadE.
(22) trans-Hex-2-enoyl-CoA <=> (S)-Hydroxyhexanoyl-CoA. (S)-Hydroxyhexanoyl-CoA <=> trans-Hex-2-enoyl-CoA + H2O (R04749, EC 4.2.1.17). Catalysed by enoyl-CoA hydratase: CRX69_17690; 3-hydroxyacyl-CoA dehydrogenase / enoyl-CoA hydratase / 3-hydroxybutyryl-CoA epimerase: CRX69_11185; 3-hydroxyacyl-CoA dehydrogenase / enoyl-CoA hydratase / 3-hydroxybutyryl-CoA epimerase / enoyl-CoA isomerase: fadB.
(23) (S)-Hydroxyhexanoyl-CoA <=> 3-Oxohexanoyl-CoA. (S)-Hydroxyhexanoyl-CoA + NAD+ <=> 3-Oxohexanoyl-CoA + NADH + H+ (R04748, EC 1.1.1.35). Catalysed by 3-hydroxyacyl-CoA dehydrogenase / enoyl-CoA hydratase / 3-hydroxybutyryl-CoA epimerase: CRX69_11185; 3-hydroxyacyl-CoA dehydrogenase / enoyl-CoA hydratase / 3-hydroxybutyryl-CoA epimerase / enoyl-CoA isomerase: fadB.
(24) 3-Oxohexanoyl-CoA <=> Butanoyl-CoA + Acetyl-CoA. Acetyl-CoA + Butanoyl-CoA <=> CoA + 3-Oxohexanoyl-CoA (R01177, EC 2.3.1.16, 2.3.1.9). Catalysed by acetyl-CoA C-acetyltransferase: CRX69_02735, CRX69_11180, CRX69_17700, CRX69_19010, CRX69_21210; acetyl-CoA acyltransferase: CRX69_12865, fadA.
(25) Butanoyl-CoA <=> Crotonoyl-CoA. Butanoyl-CoA + FAD <=> FADH2 + Crotonoyl-CoA (R01175, EC 1.3.8.1, 1.3.8.7, 1.3.99.-). Catalysed by butyryl-CoA dehydrogenase: CRX69_17695; acyl-CoA dehydrogenase: CRX69_15090; acyl-CoA dehydrogenase: fadE.
(26) Crotonoyl-CoA <=> (S)-3-Hydroxybutanoyl-CoA. (S)-3-Hydroxybutanoyl-CoA <=> Crotonoyl-CoA + H2O (R03026, EC 4.2.1.17). Catalysed by enoyl-CoA hydratase: CRX69_17690; 3-hydroxyacyl-CoA dehydrogenase / enoyl-CoA hydratase / 3-hydroxybutyryl-CoA epimerase: CRX69_11185; 3-hydroxyacyl-CoA dehydrogenase / enoyl-CoA hydratase / 3-hydroxybutyryl-CoA epimerase / enoyl-CoA isomerase: fadB.
(27) (S)-3-Hydroxybutanoyl-CoA <=> Acetoacetyl-CoA. (S)-3-Hydroxybutanoyl-CoA + NAD+ <=> Acetoacetyl-CoA + NADH + H+ (R01975, EC 1.1.1.35). Catalysed by 3-hydroxyacyl-CoA dehydrogenase / enoyl-CoA hydratase / 3-hydroxybutyryl-CoA epimerase: CRX69_11185; 3-hydroxyacyl-CoA dehydrogenase / enoyl-CoA hydratase / 3-hydroxybutyryl-CoA epimerase / enoyl-CoA isomerase: fadB.
(28) Acetoacetyl-CoA <=> Acetyl-CoA. 2 Acetyl-CoA <=> CoA + Acetoacetyl-CoA (R00238, EC 2.3.1.16, 2.3.1.9). Catalysed by acetyl-CoA C-acetyltransferase: CRX69_02735, CRX69_11180, CRX69_17700, CRX69_19010, CRX69_21210; acetyl-CoA acyltransferase: CRX69_12865, fadA.

Fatty acid biosynthesis, initiation (module M00082, complete in this genome)
(1) Acetyl-CoA => Malonyl-CoA. ATP + Acetyl-CoA + HCO3- <=> ADP + Orthophosphate + Malonyl-CoA (R00742, EC 6.4.1.2). Catalysed by acetyl-CoA carboxylase, biotin carboxylase subunit: accC (CRX69_02635); acetyl-CoA carboxylase carboxyl transferase subunit alpha: CRX69_03805; acetyl-CoA carboxylase carboxyl transferase subunit beta: CRX69_14435; acetyl-CoA carboxylase biotin carboxyl carrier protein: accB (CRX69_02640); acetyl-CoA/propionyl-CoA/long-chain acyl-CoA carboxylase, biotin carboxylase, biotin carboxyl carrier protein: CRX69_23415.
(2) Malonyl-CoA => Malonyl-[acyl-carrier protein]. Malonyl-CoA + Acyl-carrier protein <=> CoA + Malonyl-[acyl-carrier protein] (R01626, EC 2.3.1.39). Catalysed by [acyl-carrier-protein] S-malonyltransferase: fabD (CRX69_10960).
(3) From the substrate of step 1: Acetyl-CoA => Acetyl-[acyl-carrier protein]. Reaction R01624. No gene is listed for this step.
(4) Acetyl-[acyl-carrier protein] + Malonyl-[acyl-carrier protein] => Acetoacetyl-[acp]. Reaction R04355 (CRX69_01435, CRX69_10605, CRX69_17610, CRX69_01420, fabF), as in step 1 of module M00083.
  Alternative to steps 3-4: Acetyl-CoA + Malonyl-[acyl-carrier protein] => Acetoacetyl-[acp]. Acetyl-CoA + Malonyl-[acyl-carrier protein] <=> Acetoacetyl-[acp] + CoA + CO2 (R10707, EC 2.3.1.180). Catalysed by 3-oxoacyl-[acyl-carrier-protein] synthase III: CRX69_12530.

Further reactions
  Hexadecanoic acid => Palmitoyl-CoA. ATP + Hexadecanoic acid + CoA <=> AMP + Palmitoyl-CoA + Diphosphate (R01280, EC 6.2.1.3). Catalysed by long-chain-fatty-acid---CoA ligase: CRX69_04675, CRX69_04680, CRX69_10005, CRX69_19535.
  Hexadecanoyl-[acp] => 3-Oxostearoyl-[acp]. Hexadecanoyl-[acp] + Malonyl-[acyl-carrier protein] <=> 3-Oxostearoyl-[acp] + Acyl-carrier protein + CO2 (R07762, EC 2.3.1.179, 2.3.1.41). Catalysed by 3-oxoacyl-[acyl-carrier-protein] synthase I: CRX69_01435, CRX69_10605, CRX69_17610; 3-oxoacyl-[acyl-carrier-protein] synthase II: CRX69_01420, fabF.
  3-Oxostearoyl-[acp] => (3R)-3-Hydroxyoctadecanoyl-[acyl-carrier protein]. 3-Oxostearoyl-[acp] + NADPH + H+ <=> (3R)-3-Hydroxyoctadecanoyl-[acyl-carrier protein] + NADP+ (R07763, EC 1.1.1.100). Catalysed by 3-oxoacyl-[acyl-carrier protein] reductase: CRX69_01425, CRX69_02730, CRX69_05665, fabG, CRX69_17590, CRX69_25300.
  (3R)-3-Hydroxyoctadecanoyl-[acyl-carrier protein] => (2E)-Octadecenoyl-[acp]. (3R)-3-Hydroxyoctadecanoyl-[acyl-carrier protein] <=> (2E)-Octadecenoyl-[acp] + H2O (R07764, EC 2.3.1.-, 4.2.1.-). Catalysed by 3-hydroxyacyl-[acyl-carrier-protein] dehydratase: fabZ.
  (2E)-Octadecenoyl-[acp] => Octadecanoyl-[acyl-carrier protein]. (2E)-Octadecenoyl-[acp] + NADH + H+ <=> Octadecanoyl-[acyl-carrier protein] + NAD+ (R07765, EC 1.3.1.9). Catalysed by enoyl-[acyl-carrier protein] reductase I: CRX69_16090.
  Links Stearoyl-CoA and Oleoyl-CoA. Stearoyl-CoA + 2 Ferrocytochrome b5 + Oxygen + 2 H+ <=> Oleoyl-CoA + 2 Ferricytochrome b5 + 2 H2O (R02222, EC 1.14.19.1). Catalysed by stearoyl-CoA desaturase (Delta-9 desaturase): CRX69_01890.

Modules complete in this genome
  beta-Oxidation, acyl-CoA synthesis (M00086)
  Fatty acid biosynthesis, initiation (M00082)
  Fatty acid biosynthesis, elongation (M00083)
  beta-Oxidation (M00087)

Related pathways
  Citrate cycle (TCA cycle)
